One subsystem of KBase model GCF_000015405.1, a genome-scale metabolic model of Mycobacterium sp. KMS: 3 reactions and 28 genes.
The model file names no subsystems; reactions are grouped by the subsystem or pathway that their identifiers have in BiGG, VMH, KEGG or MetaCyc, so a group may be only a fragment of its pathway.

1. L-lysine carboxy-lyase (cadaverine-forming), EC 4.1.1.18
   L-Lysine + H+ -> CO2 + Cadaverine  (cytosol)
   Genes: MKMS_RS01200
   KEGG R00462

2. 6-Amino-2-oxohexanoate cyclation
   2-Oxo-6-aminocaproate -> H2O + H+ + delta1-Piperideine-2-carboxylate  (cytosol)
   KEGG R04175

3. Butanoyl-CoA:(acceptor) 2,3-oxidoreductase, EC 1.3.1.44, 1.3.8.1
   NADH + H+ + Crotonyl-CoA -> NAD + Butyryl-CoA  (cytosol)
   Genes: (MKMS_RS26360 and MKMS_RS23890 and MKMS_RS23530 and MKMS_RS26785 and MKMS_RS00540 and MKMS_RS01870 and MKMS_RS11670 and MKMS_RS15050 and MKMS_RS20710 and MKMS_RS08065 and MKMS_RS01055 and MKMS_RS19030 and MKMS_RS19050 and MKMS_RS19005) or (MKMS_RS23885 and MKMS_RS06545 and MKMS_RS16190 and MKMS_RS01120 and MKMS_RS19090 and MKMS_RS00960 and MKMS_RS09645 and MKMS_RS23895 and MKMS_RS08935 and MKMS_RS08950 and MKMS_RS01115 and MKMS_RS07560 and MKMS_RS00545)
   KEGG R01171

Genes: MKMS_RS01200, MKMS_RS26360, MKMS_RS23890, MKMS_RS23530, MKMS_RS26785, MKMS_RS00540, MKMS_RS01870, MKMS_RS11670, MKMS_RS15050, MKMS_RS20710, MKMS_RS08065, MKMS_RS01055, MKMS_RS19030, MKMS_RS19050, MKMS_RS19005, MKMS_RS23885, MKMS_RS06545, MKMS_RS16190, MKMS_RS01120, MKMS_RS19090, MKMS_RS00960, MKMS_RS09645, MKMS_RS23895, MKMS_RS08935, MKMS_RS08950, MKMS_RS01115, MKMS_RS07560, MKMS_RS00545

Subsystem: Lysine degradation